succinate to chytochrome c oxidase via cytochrome c6 in an organism or community that the file does not name
Subsystem of BV (cumbof/muODE), a genome-scale metabolic model of an organism or community that the file does not name. It holds 7 reactions and 1 gene.

1. fumarate reductase (rxn08527_c0), EC 1.3.5.1
   Fumarate + Menaquinol 8 -> Succinate + Menaquinone 8  (cytosol)
   Genes: CP000139_1_1130

2. fumarate reductase complex (i.e. FRD, involved in anaerobic respiration, repressed in aerobic respiration) (rxn09272_c0), EC 1.3.5.1
   Succinate + Ubiquinone-8 -> Fumarate + Ubiquinol-8  (cytosol)
   Genes: CP000139_1_1130

3. fumarate reductase (rxn08528_c0), EC 1.3.5.1
   Fumarate + 2-Demethylmenaquinol 8 -> Succinate + 2-Demethylmenaquinone 8  (cytosol)
   Genes: CP000139_1_1130

4. Succinic dehydrogenase (rxn09417_c0), EC 1.3.5.1
   Succinate + Ubiquinone-6 -> Fumarate + Ubiquinol-6  (cytosol)
   Genes: CP000139_1_1130

5. fumarate reductase (rxn10619_c0), EC 1.3.5.1
   Fumarate + Menaquinol6 -> Succinate + Menaquinone6  (cytosol)
   Genes: CP000139_1_1130

6. succinate dehydrogenase (menaquinol 7:0 proton) (rxn13706_c0), EC 1.3.5.1
   Fumarate [cytosol] + mql7 [extracellular space] <-> Succinate [cytosol] + Menaquinone 7 [extracellular space]
   Genes: CP000139_1_1130

7. succinate dehydrogenase (methylmenaquinol 7: 0proton) (rxn13707_c0), EC 1.3.5.1
   Fumarate [cytosol] + methymenaquinol 7 [extracellular space] -> Succinate [cytosol] + methylmenaquinone 7 [extracellular space]
   Genes: CP000139_1_1130